Organism: Saccharomyces cerevisiae S288C
Source: YMDB

## Reactions of these enzymes among the pathway's metabolites
1. PA(14:1(11Z)/16:0) + Hydrogen Ion + Cytidine triphosphate => Pyrophosphate + CDP-DG(14:1(11Z)/16:0); enzyme: Phosphatidate cytidylyltransferase (CDS1), Phosphatidate cytidylyltransferase, mitochondrial (TAM41)
2. CDP-DG(14:1(11Z)/16:0) + Glycerol 3-phosphate => PGP(14:1(11Z)/16:0) + Hydrogen Ion + Cytidine monophosphate; enzyme: CDP-diacylglycerol--glycerol-3-phosphate 3-phosphatidyltransferase (PGS1)
3. PGP(14:1(11Z)/16:0) + Water => Phosphate + PG(14:1(11Z)/16:0); enzyme: Phosphatidylglycerophosphatase GEP4, mitochondrial (GEP4)
4. PG(14:1(11Z)/16:0) + CDP-DG(16:1(9Z)/26:1(11Z)) => Cytidine monophosphate + Hydrogen Ion + CL(14:1(11Z)/16:0/16:1(9Z)/26:1(11Z)); enzyme: Cardiolipin synthase (CRD1)
5. CL(14:1(11Z)/16:0/16:1(9Z)/26:1(11Z)) => 1-MLCL(0:0/16:0/16:0/16:0); enzyme: Cld1p (N1P9W4)
6. 2-MLCL(16:0/16:0/16:0/0:0) => CL(14:1(11Z)/16:0/16:1(9Z)/26:1(11Z)); enzyme: Taz1p (N1NWI7)

## Proteins
Probable 1-acyl-sn-glycerol-3-phosphate acyltransferase (SLC1, YDL052C, P33333); Glycerol-3-phosphate O-acyltransferase 1 (GPT1, YBL011W, P32784); Glycerol-3-phosphate O-acyltransferase 2 (GPT2, YKR067W, P36148); Lysophospholipid acyltransferase (ALE1, YOR175C, Q08548); CDP-diacylglycerol--glycerol-3-phosphate 3-phosphatidyltransferase (PGS1, YCL004W, P25578); Phosphatidate cytidylyltransferase (CDS1, YBR029C, P38221); Cardiolipin synthase (CRD1, YDL142C, Q07560); Lipase 5 (TGL5, YOR081C, Q12043); Lipase 4 (TGL4, YKR089C, P36165); Phosphatidylglycerophosphatase GEP4, mitochondrial (GEP4, YHR100C, P38812); Taz1p (N1NWI7); Cld1p (N1P9W4); Mitochondrial distribution and morphology protein 35 (MDM35, YKL053C-A, O60200); Mitochondrial distribution and morphology protein 10 (MDM10, YAL010C, P18409); Maintenance of mitochondrial morphology protein 1 (MMM1, YLL006W, P41800); Mitochondrial distribution and morphology protein 34 (MDM34, YGL219C, P53083); Phosphatidate cytidylyltransferase, mitochondrial (TAM41, YGR046W, P53230); Protein UPS1, mitochondrial (UPS1, YLR193C, Q05776); Lysophosphatidic acid:oleoyl-CoA acyltransferase 1 (LOA1, YPR139C, Q06508); Mitochondrial distribution and morphology protein 12 (MDM12, YOL009C, Q92328)

## Metabolites
Coenzyme A; Glycerol 3-phosphate; Pyrophosphate; LPA(16:0/0:0); Cytidine triphosphate; Palmityl-CoA; Dihydroxyacetone phosphate; Cytidine monophosphate; NADPH; NADP; hexadec-2-enoyl-CoA; palmitoyl-CoA; hydron; water; phosphate; PA(16:0/16:1(9Z)); CL(14:1(11Z)/16:0/16:1(9Z)/26:1(11Z)); 1-MLCL(0:0/16:0/16:0/16:0); 2-MLCL(16:0/16:0/16:0/0:0); CDP-DG(14:1(11Z)/16:0); CDP-DG(16:1(9Z)/26:1(11Z)); PA(14:1(11Z)/16:0); PGP(14:1(11Z)/16:0); PG(14:1(11Z)/16:0); Glycerone phosphate

Pathway: Cardiolipin Biosynthesis CL(14:1(11Z)/16:0/16:1(9Z)/26:1(11Z)) (PW010013)